# Phosphatidylcholine Biosynthesis PC(20:2(11Z,14Z)/22:5(7Z,10Z,13Z,16Z,19Z)) (SMP0087069, PW088088)

Organism: Rattus norvegicus
Category: Metabolite Pathway / Metabolic

## Description
Phosphatidylcholines (PC) are a class of phospholipids that incorporate a phosphocholine headgroup into a diacylglycerol backbone. They are the most abundant phospholipid in eukaryotic cell membranes and has both structural and signalling roles. In eukaryotes, there exist two phosphatidylcholine biosynthesis pathways: the Kennedy pathway and the methylation pathway. The Kennedy pathway begins with the direct phosphorylation of free choline into phosphocholine followed by conversion into CDP-choline and subsequently phosphatidylcholine. It is the major synthesis route in animals. The methylation pathway involves the 3 successive methylations of phosphatidylethanolamine to form phosphatidylcholine. The first reaction of the Kennedy pathway involves the cytosol-localized enzyme choline/ethanolamine kinase catalyzing the conversion of choline into phosphocholine. Second, choline-phosphate cytidylyltransferase, localized to the endoplasmic reticulum membrane, catalyzes the conversion of phosphocholine to CDP-choline. Last, choline/ethanolaminephosphotransferase catalyzes phosphatidylcholine biosynthesis from CDP-choline. It requires either magnesium or manganese ions as cofactors. A parallel Kennedy pathway forms phosphatidylethanolamine from ethanolamine - the only difference being a different enzyme, ethanolamine-phosphate cytidylyltransferase, catalyzing the second step. Phosphatidylethanolamine is also synthesized from phosphatidylserine in the mitochondrial membrane by phosphatidylserine decarboxylase. Phosphatidylethanolamine funnels into the methylation pathway in which phosphatidylethanolamine N-methyltransferase (PEMT) then catalyzes three sequential N-methylation steps to convert phosphatidylethanolamine to phosphatidylcholine. PEMT uses S-adenosyl-L-methionine as a methyl donor.

## Reactions and transport
1. PS(20:2(11Z,14Z)/22:5(7Z,10Z,13Z,16Z,19Z)) => PE(20:2(11Z,14Z)/22:5(7Z,10Z,13Z,16Z,19Z)) + Carbon dioxide; enzyme: Phosphatidylserine decarboxylase proenzyme, mitochondrial (Pisd)
2. Transport: PE(20:2(11Z,14Z)/22:5(7Z,10Z,13Z,16Z,19Z)) [Endoplasmic Reticulum Membrane] => PE(20:2(11Z,14Z)/22:5(7Z,10Z,13Z,16Z,19Z)) [Mitochondrial membrane]
3. Transport: PE(20:2(11Z,14Z)/22:5(7Z,10Z,13Z,16Z,19Z)) [Mitochondrial Inner Membrane] => PE(20:2(11Z,14Z)/22:5(7Z,10Z,13Z,16Z,19Z)) [Mitochondrial membrane]
4. PE(20:2(11Z,14Z)/22:5(7Z,10Z,13Z,16Z,19Z)) + S-Adenosylmethionine => S-Adenosylhomocysteine + PE-NMe(20:2(11Z,14Z)/22:5(7Z,10Z,13Z,16Z,19Z)); enzyme: Phosphatidylethanolamine N-methyltransferase (Pemt)
5. PE-NMe(20:2(11Z,14Z)/22:5(7Z,10Z,13Z,16Z,19Z)) + S-Adenosylmethionine => S-Adenosylhomocysteine + PE-NMe2(20:2(11Z,14Z)/22:5(7Z,10Z,13Z,16Z,19Z)); enzyme: Phosphatidylethanolamine N-methyltransferase (Pemt); EC 2.1.1.71
6. S-Adenosylmethionine + PE-NMe2(20:2(11Z,14Z)/22:5(7Z,10Z,13Z,16Z,19Z)) => S-Adenosylhomocysteine + PC(20:2(11Z,14Z)/22:5(7Z,10Z,13Z,16Z,19Z)); enzyme: Phosphatidylethanolamine N-methyltransferase (Pemt); EC 2.1.1.71
7. Transport: PC(20:2(11Z,14Z)/22:5(7Z,10Z,13Z,16Z,19Z)) [Endoplasmic Reticulum Membrane] => PC(20:2(11Z,14Z)/22:5(7Z,10Z,13Z,16Z,19Z)) [Mitochondrial membrane]
8. Ethanolamine + Adenosine triphosphate => Adenosine diphosphate + Hydrogen Ion + O-Phosphoethanolamine; enzyme: Choline/ethanolamine kinase (Chka); EC 2.7.1.82
9. Cytidine triphosphate + O-Phosphoethanolamine => CDP-Ethanolamine + Pyrophosphate; enzyme: Ethanolamine-phosphate cytidylyltransferase (Pcyt2); EC 2.7.7.14
10. CDP-Ethanolamine + DG(20:2(11Z,14Z)/22:5(7Z,10Z,13Z,16Z,19Z)/0:0) => Cytidine monophosphate + PE(20:2(11Z,14Z)/22:5(7Z,10Z,13Z,16Z,19Z)); enzyme: Cholinephosphotransferase 1 (Chpt1)
11. Choline + Adenosine triphosphate => Adenosine diphosphate + Phosphorylcholine; enzyme: Choline/ethanolamine kinase (Chka)
12. Cytidine triphosphate + Phosphorylcholine => CDP-Choline + Pyrophosphate; enzyme: Choline-phosphate cytidylyltransferase (Pcyt1a); EC 2.7.7.15
13. DG(20:2(11Z,14Z)/22:5(7Z,10Z,13Z,16Z,19Z)/0:0) + CDP-Choline => Cytidine monophosphate + PC(20:2(11Z,14Z)/22:5(7Z,10Z,13Z,16Z,19Z)) + Hydrogen Ion; enzyme: Cholinephosphotransferase 1 (Chpt1)

## Proteins
Phosphatidylethanolamine N-methyltransferase (Pemt, Q08388); Phosphatidylserine decarboxylase proenzyme, mitochondrial (Pisd, D3ZAW2); Choline-phosphate cytidylyltransferase A (Pcyt1a, P19836); Ethanolamine-phosphate cytidylyltransferase (Pcyt2, O88637); Choline kinase alpha (Chka, Q01134); Cholinephosphotransferase 1 (Chpt1, Q66H21)

## Metabolites
Adenosine diphosphate; Adenosine triphosphate; CDP-Choline; CDP-Ethanolamine; Carbon dioxide; Choline; Cytidine monophosphate; Cytidine triphosphate; DG(20:2(11Z,14Z)/22:5(7Z,10Z,13Z,16Z,19Z)/0:0); Ethanolamine; Hydrogen Ion; O-Phosphoethanolamine; PC(20:2(11Z,14Z)/22:5(7Z,10Z,13Z,16Z,19Z)); PE(20:2(11Z,14Z)/22:5(7Z,10Z,13Z,16Z,19Z)); PE-NMe(20:2(11Z,14Z)/22:5(7Z,10Z,13Z,16Z,19Z)); PE-NMe2(20:2(11Z,14Z)/22:5(7Z,10Z,13Z,16Z,19Z)); PS(20:2(11Z,14Z)/22:5(7Z,10Z,13Z,16Z,19Z)); Phosphorylcholine; Pyrophosphate; S-Adenosylhomocysteine; S-Adenosylmethionine

## References
PMID 10493918, PMID 15489334, PMID 22673903, PMID 2166941, PMID 8381041